Glycerolipid metabolism in Phaeobacter gallaeciensis (strain 2.10)
Subsystem of Path2Models BMID000000142247, a genome-scale metabolic model of Phaeobacter gallaeciensis (strain 2.10). It holds 5 reactions and 7 genes.
The model assigns no subsystems; reactions are grouped by the KEGG pathway of their KEGG reaction, so a group may be only a fragment of its pathway. Arrows are two-way because the pipeline did not curate directions.

1. acyl-CoA:1-acyl-sn-glycerol-3-phosphate 2-O-acyltransferase, EC 2.3.1.51
   a 1,2-diacylglycerol-3-phosphate + CoA <-> 1-acyl-sn-glycerol 3-phosphate + acyl-CoA  (intracellular)
   Genes: PGA2_c03110 or PGA2_c15450

2. acyl-CoA:sn-glycerol-3-phosphate 1-O-acyltransferase, EC 2.3.1.15
   CoA + 1-acyl-sn-glycerol 3-phosphate <-> acyl-CoA + sn-glycerol 3-phosphate(2-)  (intracellular)
   Genes: PGA2_c02600 or PGA2_c03410 or PGA2_c11090

3. ATP:glycerol 3-phosphotransferase, EC 2.7.1.30
   H(+) + sn-glycerol 3-phosphate(2-) + ADP <-> ATP + alditol  (intracellular)
   Genes: PGA2_c00670

4. sn-glycerol-3-phosphate phosphohydrolase, EC 3.1.3.21
   H2O + sn-glycerol 3-phosphate(2-) <-> alditol + phosphate  (intracellular)
   Genes: PGA2_c00670

5. Digalactosyl-diacylglycerol galactohydrolase, EC 3.2.1.22
   3-[alpha-D-galactosyl-(1->6)-beta-D-galactosyl]-1,2-diacyl-sn-glycerol + H2O <-> D-galactopyranose + 1,2-diacyl-3-beta-D-galactosyl-sn-glycerol  (intracellular)
   Genes: PGA2_c06890